pyruvate metabolism in an organism that the file does not name
Subsystem of OptFlux repository model iPC815, a genome-scale metabolic model of an organism that the file does not name. It holds 1 reaction and 1 gene.

1. glyoxalase I; Ni-dependent
   (R)-S-Lactoylglutathione <=> (reduced) Glutathione + Methylglyoxal  (cytosol)
   Genes: YPO2381